Organism: Rattus norvegicus
Category: Metabolite Pathway / Metabolic
Propagated by homology from PW016178

## Summary
Phosphatidylethanolamines (PE) are a class of phospholipids that incorporate a phosphoric acid headgroup into a diacylglycerol backbone. They are the second most abundant phospholipid in eukaryotic cell membranes, and contrary to phosphatidylcholine, it is concentrated with phosphatidylserine in the cell membrane's inner leaflet. In the visualization, all enzymes that are dark green in colour are membrane-localized. The first pathway synthesizes phosphatidylethanolamine from ethanolamine via the Kennedy pathway. First, the cytosol-localized enzyme choline/ethanolamine kinase catalyzes the conversion of choline into phosphocholine. Second, choline-phosphate cytidylyltransferase, localized to the endoplasmic reticulum membrane, catalyzes the conversion of phosphocholine to CDP-choline. Last, choline/ethanolaminephosphotransferase catalyzes phosphatidylcholine biosynthesis from CDP-choline. It requires either magnesium or manganese ions as cofactors. Phosphatidylethanolamine is also synthesized from phosphatidylserine at the mitochondrial inner membrane by phosphatidylserine decarboxylase. Phosphatidylserine, itself, is synthesized using a base-exchange reaction with phosphatidylcholine. This reaction is catalyzed by phosphatidylserine synthase which is located in the endoplasmic reticulum membrane.

## Proteins
Phosphatidylserine decarboxylase proenzyme, mitochondrial (Pisd, D3ZAW2); Phosphatidylserine synthase 1 (Ptdss1, Q5PQL5); Ethanolamine-phosphate cytidylyltransferase (Pcyt2, O88637); Choline kinase alpha (Chka, Q01134); Cholinephosphotransferase 1 (Chpt1, Q66H21)

## Metabolites
Adenosine diphosphate; Adenosine triphosphate; CDP-Ethanolamine; Carbon dioxide; Choline; Cytidine monophosphate; Cytidine triphosphate; DG(18:2(9Z,12Z)/20:5(5Z,8Z,11Z,14Z,17Z)/0:0); Ethanolamine; Hydrogen Ion; L-Serine; O-Phosphoethanolamine; PC(18:2(9Z,12Z)/20:5(5Z,8Z,11Z,14Z,17Z)); PE(18:2(9Z,12Z)/20:5(5Z,8Z,11Z,14Z,17Z)); PS(18:2(9Z,12Z)/20:5(5Z,8Z,11Z,14Z,17Z)); Pyrophosphate

## Reactions and transport
1. PC(18:2(9Z,12Z)/20:5(5Z,8Z,11Z,14Z,17Z)) + L-Serine => Choline + PS(18:2(9Z,12Z)/20:5(5Z,8Z,11Z,14Z,17Z)); catalyst: Phosphatidylserine synthase 1 (Ptdss1); EC 2.7.8.-
2. Transport: PS(18:2(9Z,12Z)/20:5(5Z,8Z,11Z,14Z,17Z)) [Endoplasmic Reticulum Membrane] => PS(18:2(9Z,12Z)/20:5(5Z,8Z,11Z,14Z,17Z)) [Mitochondrial Inner Membrane]
3. PS(18:2(9Z,12Z)/20:5(5Z,8Z,11Z,14Z,17Z)) => Carbon dioxide + PE(18:2(9Z,12Z)/20:5(5Z,8Z,11Z,14Z,17Z)); catalyst: Phosphatidylserine decarboxylase proenzyme, mitochondrial (Pisd)
4. Transport: PE(18:2(9Z,12Z)/20:5(5Z,8Z,11Z,14Z,17Z)) [Endoplasmic Reticulum Membrane] => PE(18:2(9Z,12Z)/20:5(5Z,8Z,11Z,14Z,17Z)) [Mitochondrial Inner Membrane]
5. Ethanolamine + Adenosine triphosphate => Adenosine diphosphate + Hydrogen Ion + O-Phosphoethanolamine; catalyst: Choline/ethanolamine kinase (Chka); EC 2.7.1.82
6. Cytidine triphosphate + O-Phosphoethanolamine => CDP-Ethanolamine + Pyrophosphate; catalyst: Ethanolamine-phosphate cytidylyltransferase (Pcyt2); EC 2.7.7.14
7. DG(18:2(9Z,12Z)/20:5(5Z,8Z,11Z,14Z,17Z)/0:0) + CDP-Ethanolamine => Cytidine monophosphate + PE(18:2(9Z,12Z)/20:5(5Z,8Z,11Z,14Z,17Z)); catalyst: Cholinephosphotransferase 1 (Chpt1)

## Linked pathways
Phosphatidylcholine Biosynthesis via PC(18:2(9Z,12Z)/20:5(5Z,8Z,11Z,14Z,17Z))

## References
PMID 15057822, PMID 15632090, PMID 22673903, PMID 15489334, PMID 6862014, PMID 2618245

Pathway: Phosphatidylethanolamine Biosynthesis PE(18:2(9Z,12Z)/20:5(5Z,8Z,11Z,14Z,17Z)) (SMP0087695, PW088714)